AGORA2 Lactococcus garvieae 21881: Bile acid metabolism
Organism: Lactococcus garvieae 21881
7 reactions and 3 genes.
Reactions are grouped by the subsystem they have in other AGORA2 strains.

reaction | equation | compartment | EC | gene rule | PMID
DHOCEHL: 7alpha,12alpha-dihydroxy-3-oxochol-4-enoate hydro-lyase | 7alpha,12alpha-Dihydroxy-3-oxochol-4-enoate <-> H2O + 12alpha-Hydroxy-3-oxochola-4,6-dienoate | cytoplasm | - | eno | -
GCDCHOLBHSe: Glycochenodeoxycholate hydrolysis by bile salt hydrolase (EC 3.5.1.24) | glycochenodeoxycholate + H2O -> chenodeoxycholate + Glycine + H+ | extracellular | - | 998087.5.867.peg | -
GCHOLBHSe: Glycocholate hydrolysis by bile salt hydrolase (EC 3.5.1.24) | glycocholate + H2O -> Cholate + Glycine + H+ | extracellular | - | 998087.5.867.peg | -
GDCABSHe: Glycodeoxycholate hydrolysis by bile salt hydrolase (EC 3.5.1.24) | Glycodeoxycholic Acid + H2O -> deoxycholic acid + Glycine + H+ | extracellular | - | WP_019292178.1 | -
TCDCHOLBHSe: Taurochenodeoxycholate hydrolysis by bile salt hydrolase (EC 3.5.1.24, EC 3.5.1.74) | H2O + taurochenodeoxycholate -> chenodeoxycholate + H+ + Taurine | extracellular | - | 998087.5.867.peg | -
TCHOLBHSe: Taurocholate hydrolysis by bile salt hydrolase (EC 3.5.1.24) | H2O + taurocholate -> Cholate + H+ + Taurine | extracellular | - | 998087.5.867.peg | -
TDCABSHe: Taurodeoxycholate hydrolysis by bile salt hydrolase (EC 3.5.1.24) | H2O + Taurodeoxycholic acid -> deoxycholic acid + Taurine | extracellular | - | WP_019292178.1 | -

Genes: eno, 998087.5.867.peg, WP_019292178.1